Pathway: Metabolic pathways - Brevundimonas sp. MF30-B (part 4 of 7)
KEGG pathway brf01100
Organism: Brevundimonas sp. MF30-B (Prokaryotes > Bacteria > Alphaproteobacteria > Brevundimonas)
The steps and any description are KEGG's general ones. This genome's genes are matched to them by orthology.
Only part of this genome's gene assignments is listed here.

Pimeloyl-ACP biosynthesis, BioC-BioH pathway, malonyl-ACP => pimeloyl-ACP (module M00572, partly present)
(6) Glutaryl-[acp] methyl ester <=> 3-Ketopimeloyl-[acp] methyl ester. Glutaryl-[acp] methyl ester + Malonyl-[acyl-carrier protein] <=> 3-Ketopimeloyl-[acp] methyl ester + CO2 + Acyl-carrier protein (R10119, EC 2.3.1.179, 2.3.1.41). Catalysed by 3-oxoacyl-[acyl-carrier-protein] synthase I: fabB; 3-oxoacyl-[acyl-carrier-protein] synthase II: fabF.
(7) 3-Ketopimeloyl-[acp] methyl ester <=> 3-Hydroxypimeloyl-[acp] methyl ester. 3-Ketopimeloyl-[acp] methyl ester + NADPH + H+ <=> 3-Hydroxypimeloyl-[acp] methyl ester + NADP+ (R10120, EC 1.1.1.100). Catalysed by 3-oxoacyl-[acyl-carrier protein] reductase: fabG.
(8) 3-Hydroxypimeloyl-[acp] methyl ester <=> Enoylpimeloyl-[acp] methyl ester. 3-Hydroxypimeloyl-[acp] methyl ester <=> Enoylpimeloyl-[acp] methyl ester + H2O (R10121, EC 4.2.1.59). Catalysed by 3-hydroxyacyl-[acyl-carrier-protein] dehydratase: fabZ.
(9) Enoylpimeloyl-[acp] methyl ester <=> Pimeloyl-[acyl-carrier protein] methyl ester. Enoylpimeloyl-[acp] methyl ester + NADPH + H+ <=> Pimeloyl-[acyl-carrier protein] methyl ester + NADP+ (R10122, EC 1.3.1.10). Catalysed by enoyl-[acyl-carrier protein] reductase I: E4M01_02850.
(10) Pimeloyl-[acyl-carrier protein] methyl ester <=> Pimeloyl-[acyl-carrier protein]. Pimeloyl-[acyl-carrier protein] methyl ester + H2O <=> Pimeloyl-[acyl-carrier protein] + Methanol (R09725, EC 3.1.1.85). Catalysed by pimeloyl-[acyl-carrier protein] methyl ester esterase: E4M01_12950.

Riboflavin biosynthesis, plants and bacteria, GTP => riboflavin/FMN/FAD (module M00125, partly present)
(1) GTP <=> 2,5-Diamino-6-(5-phospho-D-ribosylamino)pyrimidin-4(3H)-one. GTP + 4 H2O <=> Formate + 2,5-Diamino-6-(5-phospho-D-ribosylamino)pyrimidin-4(3H)-one + 2 Orthophosphate (R00425, EC 3.5.4.25). Catalysed by 3,4-dihydroxy 2-butanone 4-phosphate synthase / GTP cyclohydrolase II: ribB (E4M01_11695).
(2) 2,5-Diamino-6-(5-phospho-D-ribosylamino)pyrimidin-4(3H)-one <=> 5-Amino-6-(5'-phosphoribosylamino)uracil. 2,5-Diamino-6-(5-phospho-D-ribosylamino)pyrimidin-4(3H)-one + H2O <=> 5-Amino-6-(5'-phosphoribosylamino)uracil + Ammonia (R03459, EC 3.5.4.26). Catalysed by diaminohydroxyphosphoribosylaminopyrimidine deaminase / 5-amino-6-(5-phosphoribosylamino)uracil reductase: ribD (E4M01_01555), E4M01_11705.
(3) 5-Amino-6-(5'-phosphoribosylamino)uracil <=> 5-Amino-6-(5'-phospho-D-ribitylamino)uracil. 5-Amino-6-(5'-phospho-D-ribitylamino)uracil + NADP+ <=> 5-Amino-6-(5'-phosphoribosylamino)uracil + NADPH + H+ (R03458, EC 1.1.1.193). Catalysed by diaminohydroxyphosphoribosylaminopyrimidine deaminase / 5-amino-6-(5-phosphoribosylamino)uracil reductase: ribD, E4M01_11705.
(4) 5-Amino-6-(5'-phospho-D-ribitylamino)uracil <=> 5-Amino-6-(1-D-ribitylamino)uracil. Reaction R07280.
(5) New starting compound: D-Ribulose 5-phosphate <=> L-3,4-Dihydroxybutan-2-one 4-phosphate. D-Ribulose 5-phosphate <=> L-3,4-Dihydroxybutan-2-one 4-phosphate + Formate (R07281, EC 4.1.99.12). Catalysed by 3,4-dihydroxy 2-butanone 4-phosphate synthase / GTP cyclohydrolase II: ribB.
(6) 5-Amino-6-(1-D-ribitylamino)uracil + L-3,4-Dihydroxybutan-2-one 4-phosphate <=> 6,7-Dimethyl-8-(D-ribityl)lumazine. 5-Amino-6-(1-D-ribitylamino)uracil + L-3,4-Dihydroxybutan-2-one 4-phosphate <=> 6,7-Dimethyl-8-(D-ribityl)lumazine + 2 H2O + Orthophosphate (R04457, EC 2.5.1.78). Catalysed by 6,7-dimethyl-8-ribityllumazine synthase: E4M01_11690.
(7) 6,7-Dimethyl-8-(D-ribityl)lumazine <=> Riboflavin. 2 6,7-Dimethyl-8-(D-ribityl)lumazine <=> Riboflavin + 5-Amino-6-(1-D-ribitylamino)uracil (R00066, EC 2.5.1.9). Catalysed by riboflavin synthase: E4M01_11700.
(8) Riboflavin <=> FMN. ATP + Riboflavin <=> ADP + FMN (R00549, EC 2.7.1.26). Catalysed by riboflavin kinase / FMN adenylyltransferase: E4M01_05460.
(9) FMN <=> FAD. ATP + FMN <=> Diphosphate + FAD (R00161, EC 2.7.7.2). Catalysed by riboflavin kinase / FMN adenylyltransferase: E4M01_05460.

Ethylmalonyl pathway (module M00373, partly present)
(1) Acetyl-CoA <=> Acetoacetyl-CoA. Reaction R00238 (E4M01_00565, E4M01_01440, E4M01_11110, E4M01_14160), as in step 28 of module M00087.
(2) Acetoacetyl-CoA <=> (R)-3-Hydroxybutanoyl-CoA. (R)-3-Hydroxybutanoyl-CoA + NADP+ <=> Acetoacetyl-CoA + NADPH + H+ (R01977, EC 1.1.1.36). Catalysed by acetoacetyl-CoA reductase: phbB (E4M01_12575).
(3) (R)-3-Hydroxybutanoyl-CoA <=> Crotonoyl-CoA. (R)-3-Hydroxybutanoyl-CoA <=> Crotonoyl-CoA + H2O (R03027, EC 4.2.1.55). Catalysed by 3-hydroxybutyryl-CoA dehydratase: E4M01_05455.
(4) Crotonoyl-CoA <=> (2S)-Ethylmalonyl-CoA. Reaction R09291.
(5) (2S)-Ethylmalonyl-CoA <=> (2R)-Ethylmalonyl-CoA (R09979, EC 5.1.99.1). Catalysed by methylmalonyl-CoA/ethylmalonyl-CoA epimerase: mce.
(6) (2R)-Ethylmalonyl-CoA <=> (2S)-Methylsuccinyl-CoA. Reaction R09292.
(7) (2S)-Methylsuccinyl-CoA <=> 2-Methylfumaryl-CoA. Reaction R09293.
(8) 2-Methylfumaryl-CoA <=> L-erythro-3-Methylmalyl-CoA. Reaction R05076.
(9) L-erythro-3-Methylmalyl-CoA <=> Propanoyl-CoA + Glyoxylate. Reaction R00934.
(10) Glyoxylate <=> L-Malyl-CoA. Reaction R00473.
(11) L-Malyl-CoA <=> (S)-Malate. Reaction R10612.
(12) From the product of step 9: Propanoyl-CoA <=> (S)-Methylmalonyl-CoA. Reaction R01859 (E4M01_10425, E4M01_07465), as in step 1 of module M00741.
(13) (S)-Methylmalonyl-CoA <=> (R)-Methylmalonyl-CoA. Reaction R02765 (mce), as in step 2 of module M00741.
(14) (R)-Methylmalonyl-CoA <=> Succinyl-CoA. Reaction R00833 (scpA, E4M01_00555), as in step 3 of module M00741.

De novo pyrimidine biosynthesis, glutamine (+ PRPP) => UMP (module M00051, partly present)
(1) L-Glutamine <=> Carbamoyl phosphate. 2 ATP + L-Glutamine + HCO3- + H2O <=> 2 ADP + Orthophosphate + L-Glutamate + Carbamoyl phosphate (R00575, EC 6.3.5.5). Catalysed by carbamoyl-phosphate synthase large subunit: carB (E4M01_11075); carbamoyl-phosphate synthase small subunit: carA (E4M01_04035).
(2) Carbamoyl phosphate <=> N-Carbamoyl-L-aspartate. Carbamoyl phosphate + L-Aspartate <=> Orthophosphate + N-Carbamoyl-L-aspartate (R01397, EC 2.1.3.2). Catalysed by aspartate carbamoyltransferase catalytic subunit: E4M01_08415.
(3) N-Carbamoyl-L-aspartate <=> (S)-Dihydroorotate. (S)-Dihydroorotate + H2O <=> N-Carbamoyl-L-aspartate (R01993, EC 3.5.2.3). Catalysed by dihydroorotase: pyrC (E4M01_02725), E4M01_08410, E4M01_10520.
(4) (S)-Dihydroorotate <=> Orotate. (S)-Dihydroorotate + Quinone <=> Orotate + Hydroquinone (R01868, EC 1.3.5.2). Catalysed by dihydroorotate dehydrogenase: E4M01_12605.
(5) Orotate + 5-Phospho-alpha-D-ribose 1-diphosphate <=> Orotidine 5'-phosphate. Orotidine 5'-phosphate + Diphosphate <=> Orotate + 5-Phospho-alpha-D-ribose 1-diphosphate (R01870, EC 2.4.2.10). Catalysed by orotate phosphoribosyltransferase: pyrE (E4M01_06895).
(6) Orotidine 5'-phosphate <=> UMP. Orotidine 5'-phosphate <=> UMP + CO2 (R00965, EC 4.1.1.23). Catalysed by orotidine-5'-phosphate decarboxylase: pyrF (E4M01_02840).

Ubiquinone biosynthesis, prokaryotes, chorismate (+ polyprenyl-PP) => ubiquinol (module M00117, partly present)
(1) Chorismate <=> 4-Hydroxybenzoate. Reaction R01302.
(2) 4-Hydroxybenzoate + all-trans-Polyprenyl diphosphate <=> 4-Hydroxy-3-polyprenylbenzoate. all-trans-Polyprenyl diphosphate + 4-Hydroxybenzoate <=> 4-Hydroxy-3-polyprenylbenzoate + Diphosphate (R05000, EC 2.5.1.39). Catalysed by 4-hydroxybenzoate polyprenyltransferase: E4M01_12940.
(3) 4-Hydroxy-3-polyprenylbenzoate <=> 2-Polyprenylphenol. 2-Polyprenylphenol + CO2 <=> 4-Hydroxy-3-polyprenylbenzoate (R04985, EC 4.1.1.98). Catalysed by 4-hydroxy-3-polyprenylbenzoate decarboxylase: E4M01_09760; flavin prenyltransferase: E4M01_08465.
(4) 2-Polyprenylphenol <=> 2-Polyprenyl-6-hydroxyphenol. Reaction R08768.
(5) 2-Polyprenyl-6-hydroxyphenol <=> 2-Polyprenyl-6-methoxyphenol. 2-Polyprenyl-6-hydroxyphenol + S-Adenosyl-L-methionine <=> 2-Polyprenyl-6-methoxyphenol + S-Adenosyl-L-homocysteine (R08769, EC 2.1.1.222). Catalysed by 2-polyprenyl-6-hydroxyphenyl methylase / 3-demethylubiquinone-9 3-methyltransferase: ubiG (E4M01_01985).
(6) 2-Polyprenyl-6-methoxyphenol <=> 2-Methoxy-6-all-trans-polyprenyl-1,4-benzoquinol. Reaction R12658.
(7) 2-Methoxy-6-all-trans-polyprenyl-1,4-benzoquinol <=> 5-Methoxy-2-methyl-3-(all-trans-polyprenyl)benzene-1,4-diol. S-Adenosyl-L-methionine + 2-Methoxy-6-all-trans-polyprenyl-1,4-benzoquinol <=> S-Adenosyl-L-homocysteine + 5-Methoxy-2-methyl-3-(all-trans-polyprenyl)benzene-1,4-diol (R09737, EC 2.1.1.201). Catalysed by demethylmenaquinone methyltransferase / 2-methoxy-6-polyprenyl-1,4-benzoquinol methylase: E4M01_03700.
(8) 5-Methoxy-2-methyl-3-(all-trans-polyprenyl)benzene-1,4-diol <=> 3-Demethylubiquinol. 5-Methoxy-2-methyl-3-(all-trans-polyprenyl)benzene-1,4-diol + Reduced acceptor + Oxygen <=> 3-Demethylubiquinol + Acceptor + H2O (R12067, EC 1.14.99.60). Catalysed by 3-demethoxyubiquinol 3-hydroxylase: E4M01_01155.
(9) 3-Demethylubiquinol <=> Ubiquinol. S-Adenosyl-L-methionine + 3-Demethylubiquinol <=> S-Adenosyl-L-homocysteine + Ubiquinol (R12657, EC 2.1.1.64). Catalysed by 2-polyprenyl-6-hydroxyphenyl methylase / 3-demethylubiquinone-9 3-methyltransferase: ubiG.

Heme biosynthesis, plants and bacteria, glutamate => heme (module M00121, partly present)
(1) L-Glutamate <=> L-Glutamyl-tRNA(Glu). tRNA(Glu) + L-Glutamate + ATP <=> L-Glutamyl-tRNA(Glu) + Diphosphate + AMP (R05578, EC 6.1.1.17). Catalysed by glutamyl-tRNA synthetase: E4M01_09265, E4M01_09845.
(2) L-Glutamyl-tRNA(Glu) <=> (S)-4-Amino-5-oxopentanoate. Reaction R04109.
(3) (S)-4-Amino-5-oxopentanoate <=> 5-Aminolevulinate. Reaction R02272.
(4) 5-Aminolevulinate <=> Porphobilinogen. Reaction R00036.
(5) Porphobilinogen <=> Hydroxymethylbilane. 4 Porphobilinogen + H2O <=> Hydroxymethylbilane + 4 Ammonia (R00084, EC 2.5.1.61). Catalysed by hydroxymethylbilane synthase: hemC (E4M01_01220).
(6) Hydroxymethylbilane <=> Uroporphyrinogen III. Hydroxymethylbilane <=> Uroporphyrinogen III + H2O (R03165, EC 4.2.1.75). Catalysed by uroporphyrinogen-III synthase: E4M01_01215.
(7) Uroporphyrinogen III <=> Coproporphyrinogen III. Uroporphyrinogen III <=> Coproporphyrinogen III + 4 CO2 (R03197, EC 4.1.1.37). Catalysed by uroporphyrinogen decarboxylase: E4M01_02640.
(8) Coproporphyrinogen III <=> Protoporphyrinogen IX. Coproporphyrinogen III + Oxygen <=> Protoporphyrinogen IX + 2 CO2 + 2 H2O (R03220, EC 1.3.3.3). Catalysed by coproporphyrinogen III oxidase: hemF (E4M01_05845).
(9) Protoporphyrinogen IX <=> Protoporphyrin. Reaction R03222 or R09489 or R12605.
(10) Protoporphyrin <=> Heme. Protoporphyrin + Fe2+ <=> Heme + 2 H+ (R00310, EC 4.98.1.1). Catalysed by protoporphyrin/coproporphyrin ferrochelatase: hemH (E4M01_02635).

Thiamine biosynthesis, prokaryotes, AIR (+ DXP/glycine) => TMP/TPP (module M00895, partly present)
(1) Sulfur-carrier protein <=> Adenylyl-[sulfur-carrier protein]. Reaction R07459.
(2) Adenylyl-[sulfur-carrier protein] <=> Thiocarboxy-[sulfur-carrier protein]. Reaction R07461.
(3) New starting compound: Glycine <=> Iminoglycine. Glycine + Oxygen <=> Iminoglycine + Hydrogen peroxide (R07463, EC 1.4.3.19). Catalysed by glycine oxidase: E4M01_11675.
(4) 1-Deoxy-D-xylulose 5-phosphate + Iminoglycine + Thiocarboxy-[sulfur-carrier protein] <=> 2-[(2R,5Z)-2-Carboxy-4-methylthiazol-5(2H)-ylidene]ethyl phosphate. 1-Deoxy-D-xylulose 5-phosphate + Iminoglycine + Thiocarboxy-[sulfur-carrier protein] <=> 2-[(2R,5Z)-2-Carboxy-4-methylthiazol-5(2H)-ylidene]ethyl phosphate + Sulfur-carrier protein + 2 H2O (R10247, EC 2.8.1.10). Catalysed by thiazole synthase: E4M01_09580.
(5) 2-[(2R,5Z)-2-Carboxy-4-methylthiazol-5(2H)-ylidene]ethyl phosphate <=> 2-(2-Carboxy-4-methylthiazol-5-yl)ethyl phosphate. Reaction R09977.
(6) New starting compound: Aminoimidazole ribotide <=> 4-Amino-2-methyl-5-(phosphooxymethyl)pyrimidine. Aminoimidazole ribotide + S-Adenosyl-L-methionine <=> 4-Amino-2-methyl-5-(phosphooxymethyl)pyrimidine + 5'-Deoxyadenosine + L-Methionine + Formate + CO (R03472, EC 4.1.99.17). Catalysed by phosphomethylpyrimidine synthase: thiC (E4M01_07400).
(7) 4-Amino-2-methyl-5-(phosphooxymethyl)pyrimidine <=> 4-Amino-5-hydroxymethyl-2-methylpyrimidine diphosphate. ATP + 4-Amino-2-methyl-5-(phosphooxymethyl)pyrimidine <=> ADP + 4-Amino-5-hydroxymethyl-2-methylpyrimidine diphosphate (R04509, EC 2.7.4.7). Catalysed by hydroxymethylpyrimidine/phosphomethylpyrimidine kinase: thiD (E4M01_03360).
(8) 4-Amino-5-hydroxymethyl-2-methylpyrimidine diphosphate + 2-(2-Carboxy-4-methylthiazol-5-yl)ethyl phosphate <=> Thiamin monophosphate. 4-Amino-5-hydroxymethyl-2-methylpyrimidine diphosphate + 2-(2-Carboxy-4-methylthiazol-5-yl)ethyl phosphate <=> Thiamin monophosphate + Diphosphate + CO2 (R10712, EC 2.5.1.3). Catalysed by thiamine-phosphate pyrophosphorylase: E4M01_02560, thiE (E4M01_12365).
(9) Thiamin monophosphate <=> Thiamin diphosphate. ATP + Thiamin monophosphate <=> ADP + Thiamin diphosphate (R00617, EC 2.7.4.16). Catalysed by thiamine-monophosphate kinase: thiL (E4M01_11680).

Tyrosine degradation, tyrosine => homogentisate (module M00044, partly present)
(1) L-Tyrosine <=> 3-(4-Hydroxyphenyl)pyruvate. L-Tyrosine + 2-Oxoglutarate <=> 3-(4-Hydroxyphenyl)pyruvate + L-Glutamate (R00734, EC 2.6.1.1, 2.6.1.9). Catalysed by aspartate aminotransferase: E4M01_11500; histidinol-phosphate aminotransferase: E4M01_13925.
(2) 3-(4-Hydroxyphenyl)pyruvate <=> Homogentisate. 3-(4-Hydroxyphenyl)pyruvate + Oxygen <=> Homogentisate + CO2 (R02521, EC 1.13.11.27). Catalysed by 4-hydroxyphenylpyruvate dioxygenase: hppD (E4M01_01140).
(3) Homogentisate <=> 4-Maleylacetoacetate. Homogentisate + Oxygen <=> 4-Maleylacetoacetate (R02519, EC 1.13.11.5). Catalysed by homogentisate 1,2-dioxygenase: E4M01_03755.
(4) 4-Maleylacetoacetate <=> 4-Fumarylacetoacetate (R03181, EC 5.2.1.2). Catalysed by maleylacetoacetate isomerase: maiA (E4M01_02115).
(5) 4-Fumarylacetoacetate <=> Acetoacetate + Fumarate. Acetoacetate + Fumarate <=> 4-Fumarylacetoacetate + H2O (R01364, EC 3.7.1.2). Catalysed by fumarylacetoacetate (FAA) hydrolase: E4M01_03600.

Pyridoxal phosphate biosynthesis, erythrose-4P => pyridoxal-P (module M00124, partly present)
(1) D-Erythrose 4-phosphate <=> 4-Phospho-D-erythronate. Reaction R01825.
(2) 4-Phospho-D-erythronate <=> 2-Oxo-3-hydroxy-4-phosphobutanoate. Reaction R04210.
(3) 2-Oxo-3-hydroxy-4-phosphobutanoate <=> O-Phospho-4-hydroxy-L-threonine. O-Phospho-4-hydroxy-L-threonine + 2-Oxoglutarate <=> 2-Oxo-3-hydroxy-4-phosphobutanoate + L-Glutamate (R05085, EC 2.6.1.52). Catalysed by phosphoserine aminotransferase: E4M01_06025.
(4) O-Phospho-4-hydroxy-L-threonine <=> 2-Amino-3-oxo-4-phosphonooxybutyrate. O-Phospho-4-hydroxy-L-threonine + NAD+ <=> 2-Amino-3-oxo-4-phosphonooxybutyrate + NADH + H+ (R05681, EC 1.1.1.262). Catalysed by 4-hydroxythreonine-4-phosphate dehydrogenase: pdxA (E4M01_08565).
(5) 2-Amino-3-oxo-4-phosphonooxybutyrate <=> 3-Amino-2-oxopropyl phosphate. 2-Amino-3-oxo-4-phosphonooxybutyrate <=> 3-Amino-2-oxopropyl phosphate + CO2 (R07406, EC 1.1.1.262). Catalysed by 4-hydroxythreonine-4-phosphate dehydrogenase: pdxA.
(6) 3-Amino-2-oxopropyl phosphate <=> Pyridoxine phosphate. 3-Amino-2-oxopropyl phosphate + 1-Deoxy-D-xylulose 5-phosphate <=> Pyridoxine phosphate + Orthophosphate + 2 H2O (R05838, EC 2.6.99.2). Catalysed by pyridoxine 5-phosphate synthase: E4M01_06900.
(7) Pyridoxine phosphate <=> Pyridoxal phosphate. Pyridoxine phosphate + Oxygen <=> Hydrogen peroxide + Pyridoxal phosphate (R00278, EC 1.4.3.5). Catalysed by pyridoxamine 5'-phosphate oxidase: pdxH (E4M01_11090).

NAD biosynthesis, tryptophan => quinolinate => NAD (module M00912, partly present)
(1) L-Tryptophan <=> L-Formylkynurenine. L-Tryptophan + Oxygen <=> L-Formylkynurenine (R00678, EC 1.13.11.11). Catalysed by tryptophan 2,3-dioxygenase: E4M01_02475.
(2) L-Formylkynurenine <=> L-Kynurenine. L-Formylkynurenine + H2O <=> Formate + L-Kynurenine (R01959, EC 3.5.1.9). Catalysed by arylformamidase: E4M01_04570.
(3) L-Kynurenine <=> 3-Hydroxy-L-kynurenine. Reaction R01960.
(4) 3-Hydroxy-L-kynurenine <=> 3-Hydroxyanthranilate. Reaction R02668.
(5) 3-Hydroxyanthranilate <=> 2-Amino-3-carboxymuconate semialdehyde. Reaction R02665.
(6) 2-Amino-3-carboxymuconate semialdehyde <=> Quinolinate. Quinolinate + H2O <=> 2-Amino-3-carboxymuconate semialdehyde (R04293). Non-enzymatic.
(7) Quinolinate <=> Nicotinate D-ribonucleotide. Reaction R03348 (nadC), as in step 3 of module M00115.
(8) Nicotinate D-ribonucleotide <=> Deamino-NAD+. Reaction R03005 (E4M01_01845), as in step 4 of module M00115.
(9) Deamino-NAD+ <=> NAD+. Reaction R00257 (E4M01_01425), as in step 5 of module M00115.

Methylcitrate cycle (module M00982, partly present)
(1) Oxaloacetate + Propanoyl-CoA <=> 2-Methylcitrate. Reaction R00931.
(2) 2-Methylcitrate <=> 2-Methyl-trans-aconitate. Reaction R11263.
(3) 2-Methyl-trans-aconitate <=> (Z)-But-2-ene-1,2,3-tricarboxylate. Reaction R11264.
(4) (Z)-But-2-ene-1,2,3-tricarboxylate <=> (2S,3R)-3-Hydroxybutane-1,2,3-tricarboxylate. (2S,3R)-3-Hydroxybutane-1,2,3-tricarboxylate <=> (Z)-But-2-ene-1,2,3-tricarboxylate + H2O (R04425, EC 4.2.1.99). Catalysed by aconitate hydratase A / 2-methylisocitrate dehydratase: acnA.
(5) (2S,3R)-3-Hydroxybutane-1,2,3-tricarboxylate <=> Succinate. (2S,3R)-3-Hydroxybutane-1,2,3-tricarboxylate <=> Pyruvate + Succinate (R00409, EC 4.1.3.30). Catalysed by isocitrate/methylisocitrate lyase: aceA.
(6) Succinate <=> Fumarate. Reaction R02164 (E4M01_04405, E4M01_04415, sdhC, sdhD), as in step 8 of module M00009.
(7) Fumarate <=> (S)-Malate. Reaction R01082 (fumC), as in step 9 of module M00009.
(8) (S)-Malate <=> Oxaloacetate. Reaction R00342 (mdh), as in step 10 of module M00009.

ADP-LDmanHep biosynthesis, sedoheptulose-7P => ADP-LDmanHep (module M00064, partly present)
(1) Sedoheptulose 7-phosphate <=> D-glycero-beta-D-manno-Heptose 7-phosphate. Reaction R05645.
(2) D-glycero-beta-D-manno-Heptose 7-phosphate <=> D-glycero-beta-D-manno-Heptose 1,7-bisphosphate. ATP + D-glycero-beta-D-manno-Heptose 7-phosphate <=> ADP + D-glycero-beta-D-manno-Heptose 1,7-bisphosphate (R05646, EC 2.7.1.167). Catalysed by D-beta-D-heptose 7-phosphate kinase / D-beta-D-heptose 1-phosphate adenosyltransferase: rfaE2 (E4M01_09040).
(3) D-glycero-beta-D-manno-Heptose 1,7-bisphosphate <=> D-glycero-beta-D-manno-Heptose 1-phosphate. D-glycero-beta-D-manno-Heptose 1,7-bisphosphate + H2O <=> D-glycero-beta-D-manno-Heptose 1-phosphate + Orthophosphate (R05647, EC 3.1.3.82). Catalysed by D-glycero-D-manno-heptose 1,7-bisphosphate phosphatase: E4M01_04130.
(4) D-glycero-beta-D-manno-Heptose 1-phosphate <=> ADP-D-glycero-beta-D-manno-heptose. ATP + D-glycero-beta-D-manno-Heptose 1-phosphate <=> Diphosphate + ADP-D-glycero-beta-D-manno-heptose (R05644, EC 2.7.7.70). Catalysed by D-beta-D-heptose 7-phosphate kinase / D-beta-D-heptose 1-phosphate adenosyltransferase: rfaE2.
(5) ADP-D-glycero-beta-D-manno-heptose <=> ADP-L-glycero-beta-D-manno-heptose (R05176, EC 5.1.3.20). Catalysed by ADP-L-glycero-D-manno-heptose 6-epimerase: rfaD (E4M01_09045).

Pantothenate biosynthesis, valine/L-aspartate => pantothenate (module M00119, partly present)
(1) L-Valine <=> 3-Methyl-2-oxobutanoic acid. Reaction R01214 (E4M01_03975), as in step 5 of module M00019.
(2) 3-Methyl-2-oxobutanoic acid <=> 2-Dehydropantoate. 5,10-Methylenetetrahydrofolate + 3-Methyl-2-oxobutanoic acid + H2O <=> Tetrahydrofolate + 2-Dehydropantoate (R01226, EC 2.1.2.11). Catalysed by 3-methyl-2-oxobutanoate hydroxymethyltransferase: panB (E4M01_07940).
(3) 2-Dehydropantoate <=> (R)-Pantoate. Reaction R02472.
(4) New starting compound: L-Aspartate <=> beta-Alanine. L-Aspartate <=> beta-Alanine + CO2 (R00489, EC 4.1.1.11). Catalysed by aspartate 1-decarboxylase: E4M01_06845.
(5) (R)-Pantoate + beta-Alanine <=> Pantothenate. ATP + (R)-Pantoate + beta-Alanine <=> AMP + Diphosphate + Pantothenate (R02473, EC 6.3.2.1). Catalysed by pantoate--beta-alanine ligase: E4M01_08145.

Adenine ribonucleotide degradation, AMP => Urate (module M00958, partly present)
(1) AMP <=> IMP. Reaction R00181.
(2) IMP <=> Inosine. IMP + H2O <=> Inosine + Orthophosphate (R01126, EC 3.1.3.5). Catalysed by 5'/3'-nucleotidase: surE (E4M01_06960).
(3) From the substrate of step 1: AMP <=> Adenosine. AMP + H2O <=> Adenosine + Orthophosphate (R00183, EC 3.1.3.5). Catalysed by 5'/3'-nucleotidase: surE.
(4) Adenosine <=> Inosine. Adenosine + H2O <=> Inosine + Ammonia (R01560, EC 3.5.4.4). Catalysed by purine-nucleoside/S-methyl-5'-thioadenosine phosphorylase / adenosine deaminase: pgeF (E4M01_03930).
(5) Inosine <=> Hypoxanthine. Inosine + Orthophosphate <=> Hypoxanthine + alpha-D-Ribose 1-phosphate (R01863, EC 2.4.2.1). Catalysed by purine-nucleoside/S-methyl-5'-thioadenosine phosphorylase / adenosine deaminase: pgeF.
(6) Hypoxanthine <=> Xanthine. Reaction R01768 or R01769.
(7) Xanthine <=> Urate. Reaction R02103 or R02107.

CMP-KDO biosynthesis, ribulose-5P => CMP-KDO (module M00063, partly present)
(1) D-Ribulose 5-phosphate <=> D-Arabinose 5-phosphate. D-Arabinose 5-phosphate <=> D-Ribulose 5-phosphate (R01530, EC 5.3.1.13). Catalysed by arabinose-5-phosphate isomerase: E4M01_05520.
(2) D-Arabinose 5-phosphate <=> 3-Deoxy-D-manno-octulosonate 8-phosphate. 3-Deoxy-D-manno-octulosonate 8-phosphate + Orthophosphate <=> Phosphoenolpyruvate + D-Arabinose 5-phosphate + H2O (R03254, EC 2.5.1.55). Catalysed by 2-dehydro-3-deoxyphosphooctonate aldolase (KDO 8-P synthase): E4M01_09035.
(3) 3-Deoxy-D-manno-octulosonate 8-phosphate <=> 3-Deoxy-D-manno-octulosonate. Reaction R03350.
(4) 3-Deoxy-D-manno-octulosonate <=> CMP-3-deoxy-D-manno-octulosonate. CTP + 3-Deoxy-D-manno-octulosonate <=> Diphosphate + CMP-3-deoxy-D-manno-octulosonate (R03351, EC 2.7.7.38). Catalysed by 3-deoxy-manno-octulosonate cytidylyltransferase (CMP-KDO synthetase): E4M01_13710.

C1-unit interconversion, prokaryotes (module M00140, partly present)
(1) Tetrahydrofolate <=> 5,10-Methylenetetrahydrofolate. 5,10-Methylenetetrahydrofolate + Glycine + H2O <=> Tetrahydrofolate + L-Serine (R00945, EC 2.1.2.1). Catalysed by glycine hydroxymethyltransferase: E4M01_11715.
(2) 5,10-Methylenetetrahydrofolate <=> 5,10-Methenyltetrahydrofolate. 5,10-Methylenetetrahydrofolate + NADP+ <=> 5,10-Methenyltetrahydrofolate + NADPH (R01220, EC 1.5.1.5). Catalysed by methylenetetrahydrofolate dehydrogenase (NADP+) / methenyltetrahydrofolate cyclohydrolase: E4M01_09675.
(3) 5,10-Methenyltetrahydrofolate <=> 10-Formyltetrahydrofolate. 5,10-Methenyltetrahydrofolate + H2O <=> 10-Formyltetrahydrofolate + H+ (R01655, EC 3.5.4.9). Catalysed by methylenetetrahydrofolate dehydrogenase (NADP+) / methenyltetrahydrofolate cyclohydrolase: E4M01_09675.
(4) 10-Formyltetrahydrofolate <=> Tetrahydrofolate. Reaction R00943.

Arginine succinyltransferase pathway, arginine => glutamate (module M00879, partly present)
(1) L-Arginine <=> N2-Succinyl-L-arginine. Succinyl-CoA + L-Arginine <=> CoA + N2-Succinyl-L-arginine (R00832, EC 2.3.1.109). Catalysed by arginine N-succinyltransferase: E4M01_07285.
(2) N2-Succinyl-L-arginine <=> N2-Succinyl-L-ornithine. N2-Succinyl-L-arginine + 2 H2O <=> N2-Succinyl-L-ornithine + CO2 + 2 Ammonia (R04189, EC 3.5.3.23). Catalysed by succinylarginine dihydrolase: astB (E4M01_07295).
(3) N2-Succinyl-L-ornithine <=> N-Succinyl-L-glutamate 5-semialdehyde. Reaction R04217.
(4) N-Succinyl-L-glutamate 5-semialdehyde <=> N-Succinyl-L-glutamate. N-Succinyl-L-glutamate 5-semialdehyde + NAD+ + H2O <=> N-Succinyl-L-glutamate + NADH + H+ (R05049, EC 1.2.1.71). Catalysed by succinylglutamic semialdehyde dehydrogenase: astD (E4M01_07290).
(5) N-Succinyl-L-glutamate <=> L-Glutamate. Reaction R00411.

Thiamine salvage pathway, HMP/HET => TMP (module M00899, partly present)
(1) 5-(2-Hydroxyethyl)-4-methylthiazole <=> 4-Methyl-5-(2-phosphooxyethyl)thiazole. Reaction R04448.
(2) New starting compound: 4-Amino-5-hydroxymethyl-2-methylpyrimidine <=> 4-Amino-2-methyl-5-(phosphooxymethyl)pyrimidine. ATP + 4-Amino-5-hydroxymethyl-2-methylpyrimidine <=> ADP + 4-Amino-2-methyl-5-(phosphooxymethyl)pyrimidine (R03471, EC 2.7.1.49). Catalysed by hydroxymethylpyrimidine/phosphomethylpyrimidine kinase: thiD.
(3) 4-Amino-2-methyl-5-(phosphooxymethyl)pyrimidine <=> 4-Amino-5-hydroxymethyl-2-methylpyrimidine diphosphate. Reaction R04509 (thiD), as in step 7 of module M00895.
(4) 4-Amino-5-hydroxymethyl-2-methylpyrimidine diphosphate + 4-Methyl-5-(2-phosphooxyethyl)thiazole <=> Thiamin monophosphate. 4-Amino-5-hydroxymethyl-2-methylpyrimidine diphosphate + 4-Methyl-5-(2-phosphooxyethyl)thiazole <=> Diphosphate + Thiamin monophosphate (R03223, EC 2.5.1.3). Catalysed by thiamine-phosphate pyrophosphorylase: E4M01_02560, thiE.

Serine biosynthesis, glycerate-3P => serine (module M00020, partly present)
(1) 3-Phospho-D-glycerate <=> 3-Phosphonooxypyruvate. 3-Phospho-D-glycerate + NAD+ <=> 3-Phosphonooxypyruvate + NADH + H+ (R01513, EC 1.1.1.95). Catalysed by D-3-phosphoglycerate dehydrogenase / 2-oxoglutarate reductase: serA (E4M01_10580).
(2) 3-Phosphonooxypyruvate <=> O-Phospho-L-serine. O-Phospho-L-serine + 2-Oxoglutarate <=> 3-Phosphonooxypyruvate + L-Glutamate (R04173, EC 2.6.1.52). Catalysed by phosphoserine aminotransferase: E4M01_06025.
(3) O-Phospho-L-serine <=> L-Serine. Reaction R00582.

Guanine ribonucleotide degradation, GMP => Urate (module M00959, partly present)
(1) GMP <=> Guanosine. GMP + H2O <=> Guanosine + Orthophosphate (R01227, EC 3.1.3.5). Catalysed by 5'/3'-nucleotidase: surE.
(2) Guanosine <=> Guanine. Guanosine + Orthophosphate <=> Guanine + alpha-D-Ribose 1-phosphate (R02147, EC 2.4.2.1). Catalysed by purine-nucleoside/S-methyl-5'-thioadenosine phosphorylase / adenosine deaminase: pgeF.
(3) Guanine <=> Xanthine. Reaction R01676.
(4) Xanthine <=> Urate. Reaction R02103 or R02107.

Lutein biosynthesis, plants, lycopene => lutein (module M01040, partly present)
(1) Lycopene <=> delta-Carotene. Reaction R06963.
(2) delta-Carotene <=> alpha-Carotene (R06962, EC 5.5.1.19). Catalysed by lycopene beta-cyclase: crtY.
(3) alpha-Carotene <=> Zeinoxanthin. alpha-Carotene + 2 Reduced ferredoxin + H+ + Oxygen <=> Zeinoxanthin + 2 Oxidized ferredoxin + H2O (R07530, EC 1.14.15.24). Catalysed by beta-carotene 3-hydroxylase: E4M01_08520.
(4) Zeinoxanthin <=> Lutein. Reaction R07531.

Dimethylsulfoniopropionate (DMSP) degradation, demethylation pathway, DMSP => methanethiol (module M00990, partly present)
(1) S,S-Dimethyl-beta-propiothetin <=> 3-(Methylthio)propanoate. Reaction R10333.
(2) 3-(Methylthio)propanoate <=> 3-(Methylthio)propanoyl-CoA. ATP + 3-(Methylthio)propanoate + CoA <=> AMP + Diphosphate + 3-(Methylthio)propanoyl-CoA (R10820, EC 6.2.1.44). Catalysed by 3-(methylthio)propionyl---CoA ligase: E4M01_11055.
(3) 3-(Methylthio)propanoyl-CoA <=> 3-(Methylthio)acryloyl-CoA. 3-(Methylthio)propanoyl-CoA + Acceptor <=> 3-(Methylthio)acryloyl-CoA + Reduced acceptor (R11130, EC 1.3.99.41). Catalysed by 3-(methylsulfanyl)propanoyl-CoA dehydrogenase: E4M01_06140, E4M01_06575.
(4) 3-(Methylthio)acryloyl-CoA <=> Methanethiol + Acetaldehyde. Reaction R10936.

UDP-MurNAc biosynthesis, anhMurNAc => UDP-MurNAc (module M00996, partly present)
(1) 1,6-Anhydro-N-acetyl-beta-muramate <=> N-Acetylmuramic acid 6-phosphate. Reaction R12755.
(2) N-Acetylmuramic acid 6-phosphate <=> N-Acetylmuramate. Reaction R11785.
